A KEGG organism pathway
Organism: Brevundimonas sp. GW460-12-10-14-LB2 (Prokaryotes > Bacteria > Alphaproteobacteria > Brevundimonas)
Derived from the reference map by orthology, which does not show that the pathway is active here.

Reactions:
- L-Methionine => S-Adenosyl-L-methionine. Orthophosphate + Diphosphate + S-Adenosyl-L-methionine <=> ATP + L-Methionine + H2O (R00177, EC 2.5.1.6). Catalysed by S-adenosylmethionine synthetase: A4249_15405.
- cis-beta-D-Glucosyl-2-hydroxycinnamate => cis-2-Hydroxycinnamate. cis-beta-D-Glucosyl-2-hydroxycinnamate + H2O <=> cis-2-Hydroxycinnamate + D-Glucose (R04998, EC 3.2.1.21). Catalysed by beta-glucosidase: A4249_02035, A4249_16140.
- 3-Dehydroshikimate => 3,5-Dehydroshikimate. 3-Dehydroshikimate + NADP+ <=> 3,5-Dehydroshikimate + NADPH + H+ (R12885, EC 1.1.1.25). Catalysed by shikimate dehydrogenase: A4249_13665.

Name of this pathway: Biosynthesis of various plant secondary metabolites - Brevundimonas sp. GW460-12-10-14-LB2
KEGG pathway brg00999
Class: Metabolism > Biosynthesis of other secondary metabolites
